One subsystem of E. coli iJR904 (bioasp/meneco-pp), a genome-scale metabolic model of an organism or community that the file does not name: 3 reactions.
The model file names no subsystems; reactions are grouped by the subsystem or pathway that their identifiers have in BiGG, VMH, KEGG or MetaCyc, so a group may be only a fragment of its pathway.

- ATP C10H12N5O13P3 + (R)-Glycerate => ADP C10H12N5O10P2 + H+ + 3-Phospho-D-glycerate in the cytosol. Glycerate kinase (EC 2.7.1.31), no gene assigned.
- Glyoxylate + H+ + Nicotinamide adenine dinucleotide - reduced => Nicotinamide adenine dinucleotide + Glycolate C2H3O3 in the cytosol. Glycolate dehydrogenase (NAD) (EC 1.1.1.26, 1.1.1.29, 1.1.1.79), no gene assigned.
- Glyoxylate + H+ + Nicotinamide adenine dinucleotide phosphate - reduced => Nicotinamide adenine dinucleotide phosphate + Glycolate C2H3O3 in the cytosol. Glycolate dehydrogenase (NADP) (EC 1.1.1.79), no gene assigned.

Subsystem: Glyoxylate Metabolism